A KEGG organism pathway
Organism: Burkholderia sp. MS389 (Prokaryotes > Bacteria > Betaproteobacteria > Burkholderia)
Derived from the reference map by orthology, which does not show that the pathway is active here.
Only part of this genome's gene assignments is listed here. (part 3 of 3)

Further reactions:
- sn-Glycerol 3-phosphate <=> Glycerone phosphate. sn-Glycerol 3-phosphate + NAD+ <=> Glycerone phosphate + NADH + H+ (R00842, EC 1.1.1.94). Catalysed by glycerol-3-phosphate dehydrogenase (NAD(P)+): GJG85_15105.
- sn-Glycerol 3-phosphate <=> Glycerone phosphate. sn-Glycerol 3-phosphate + NADP+ <=> Glycerone phosphate + NADPH + H+ (R00844, EC 1.1.1.94). Catalysed by glycerol-3-phosphate dehydrogenase (NAD(P)+): GJG85_15105.
- sn-Glycerol 3-phosphate <=> Glycerone phosphate. sn-Glycerol 3-phosphate + FAD <=> Glycerone phosphate + FADH2 (R00848, EC 1.1.5.3). Catalysed by glycerol-3-phosphate dehydrogenase: GJG85_14220.
- sn-Glycerol 3-phosphate <=> 1-Acyl-sn-glycerol 3-phosphate. Acyl phosphate + sn-Glycerol 3-phosphate <=> 1-Acyl-sn-glycerol 3-phosphate + Orthophosphate (R12241, EC 2.3.1.275). Catalysed by acyl phosphate:glycerol-3-phosphate acyltransferase: plsY (GJG85_13605).
- D-Ribulose 5-phosphate <=> D-Xylulose 5-phosphate (R01529, EC 5.1.3.1). Catalysed by ribulose-phosphate 3-epimerase: GJG85_02710.
- 2-Polyprenyl-6-methoxy-1,4-benzoquinone <=> 2-Polyprenyl-3-methyl-6-methoxy-1,4-benzoquinone. 2-Polyprenyl-6-methoxy-1,4-benzoquinone + S-Adenosyl-L-methionine <=> 2-Polyprenyl-3-methyl-6-methoxy-1,4-benzoquinone + S-Adenosyl-L-homocysteine (R08774). Catalysed by demethylmenaquinone methyltransferase / 2-methoxy-6-polyprenyl-1,4-benzoquinol methylase: ubiE.
- 2-Polyprenyl-3-methyl-6-methoxy-1,4-benzoquinone <=> 2-Polyprenyl-3-methyl-5-hydroxy-6-methoxy-1,4-benzoquinone. 2-Polyprenyl-3-methyl-6-methoxy-1,4-benzoquinone + Reduced acceptor + Oxygen <=> 2-Polyprenyl-3-methyl-5-hydroxy-6-methoxy-1,4-benzoquinone + Acceptor + H2O (R08775, EC 1.14.13.-). Catalysed by 3-demethoxyubiquinol 3-hydroxylase: coq7.
- D-Fructose 1,6-bisphosphate <=> Glycerone phosphate + D-Glyceraldehyde 3-phosphate (R01068, EC 4.1.2.13). Catalysed by fructose-bisphosphate aldolase, class II: GJG85_13965.
- D-Glyceraldehyde 3-phosphate <=> Glycerone phosphate (R01015, EC 5.3.1.1). Catalysed by triosephosphate isomerase (TIM): GJG85_12005.
- D-Glyceraldehyde 3-phosphate <=> 3-Phospho-D-glyceroyl phosphate. D-Glyceraldehyde 3-phosphate + Orthophosphate + NAD+ <=> 3-Phospho-D-glyceroyl phosphate + NADH + H+ (R01061, EC 1.2.1.12). Catalysed by glyceraldehyde 3-phosphate dehydrogenase (phosphorylating): gap (GJG85_03260).
- D-Glyceraldehyde 3-phosphate + D-Fructose 6-phosphate <=> D-Erythrose 4-phosphate + D-Xylulose 5-phosphate. D-Fructose 6-phosphate + D-Glyceraldehyde 3-phosphate <=> D-Erythrose 4-phosphate + D-Xylulose 5-phosphate (R01067, EC 2.2.1.1). Catalysed by transketolase: tkt (GJG85_03255), GJG85_32980, GJG85_32985, tkt (GJG85_33115).
- D-Glyceraldehyde 3-phosphate + Sedoheptulose 7-phosphate <=> D-Xylulose 5-phosphate + D-Ribose 5-phosphate. Sedoheptulose 7-phosphate + D-Glyceraldehyde 3-phosphate <=> D-Ribose 5-phosphate + D-Xylulose 5-phosphate (R01641, EC 2.2.1.1). Catalysed by transketolase: tkt, GJG85_32980, GJG85_32985.
- D-Ribose 5-phosphate <=> 5-Phospho-alpha-D-ribose 1-diphosphate. ATP + D-Ribose 5-phosphate <=> AMP + 5-Phospho-alpha-D-ribose 1-diphosphate (R01049, EC 2.7.6.1). Catalysed by ribose-phosphate pyrophosphokinase: prs (GJG85_14860).
- D-Ribose 5-phosphate <=> D-Ribulose 5-phosphate (R01056, EC 5.3.1.6). Catalysed by ribose 5-phosphate isomerase A: rpiA (GJG85_07905).
- D-Glyceraldehyde 3-phosphate + Sedoheptulose 7-phosphate <=> D-Erythrose 4-phosphate + D-Fructose 6-phosphate. Sedoheptulose 7-phosphate + D-Glyceraldehyde 3-phosphate <=> D-Erythrose 4-phosphate + D-Fructose 6-phosphate (R08575, EC 2.2.1.2). Catalysed by transaldolase: tal (GJG85_12445).
- D-Fructose 6-phosphate <=> D-Fructose 1,6-bisphosphate. D-Fructose 1,6-bisphosphate + H2O <=> D-Fructose 6-phosphate + Orthophosphate (R00762, EC 3.1.3.11). Catalysed by fructose-1,6-bisphosphatase I: GJG85_05020.
- 2-Oxoadipate <=> Glutaryl-CoA. 2-Oxoadipate + CoA + NAD+ <=> Glutaryl-CoA + CO2 + NADH + H+ (R01933, EC 1.2.1.-). Catalysed by dihydrolipoyl dehydrogenase: lpdA; 2-oxoglutarate dehydrogenase E2 component (dihydrolipoamide succinyltransferase): odhB.
- Glutaryl-CoA <=> Crotonoyl-CoA. Glutaryl-CoA + Electron-transferring flavoprotein <=> Crotonoyl-CoA + Reduced electron-transferring flavoprotein + CO2 (R02488, EC 1.3.8.6). Catalysed by glutaryl-CoA dehydrogenase: GJG85_04050, GJG85_29800.
- Indole <=> L-Tryptophan. L-Serine + Indole <=> L-Tryptophan + H2O (R00674, EC 4.2.1.20). Catalysed by tryptophan synthase alpha chain: GJG85_29215; tryptophan synthase beta chain: trpB.
- S-Adenosyl-L-methionine <=> S-Adenosylmethioninamine. S-Adenosyl-L-methionine + H+ <=> S-Adenosylmethioninamine + CO2 (R00178, EC 4.1.1.50). Catalysed by S-adenosylmethionine decarboxylase: speD (GJG85_21425).
- Urea <=> Urea-1-carboxylate. ATP + Urea + HCO3- <=> ADP + Orthophosphate + Urea-1-carboxylate (R00774, EC 6.3.4.6). Catalysed by urea/guanidine carboxylase: uca (GJG85_31975).
- Urea-1-carboxylate <=> CO2. Urea-1-carboxylate + H2O <=> 2 CO2 + 2 Ammonia (R00005, EC 3.5.1.54). Catalysed by allophanate hydrolase: atzF (GJG85_31980).
- L-Arginine <=> Agmatine. L-Arginine <=> Agmatine + CO2 (R00566, EC 4.1.1.19). Catalysed by arginine decarboxylase: GJG85_12895, GJG85_16895.
- Agmatine <=> Putrescine. Agmatine + H2O <=> Putrescine + Urea (R01157, EC 3.5.3.11). Catalysed by agmatinase: speB (GJG85_20315).
- Propanoyl-CoA <=> (S)-Methylmalonyl-CoA. ATP + Propanoyl-CoA + HCO3- <=> ADP + Orthophosphate + (S)-Methylmalonyl-CoA (R01859, EC 6.4.1.3). Catalysed by acetyl-CoA/propionyl-CoA/long-chain acyl-CoA carboxylase, biotin carboxylase, biotin carboxyl carrier protein: GJG85_29650.
- Prephenate <=> 3-(4-Hydroxyphenyl)pyruvate. Prephenate + NAD+ <=> 3-(4-Hydroxyphenyl)pyruvate + CO2 + NADH + H+ (R01728, EC 1.3.1.12). Catalysed by prephenate dehydrogenase: GJG85_05180.
- Isocitrate <=> Oxalosuccinate. Isocitrate + NADP+ <=> Oxalosuccinate + NADPH + H+ (R01899, EC 1.1.1.42). Catalysed by isocitrate dehydrogenase: GJG85_13445, GJG85_13450.
- Oxalosuccinate <=> 2-Oxoglutarate. Oxalosuccinate <=> 2-Oxoglutarate + CO2 (R00268, EC 1.1.1.42). Catalysed by isocitrate dehydrogenase: GJG85_13445, GJG85_13450.
- (S)-Malate <=> Oxaloacetate. (S)-Malate + Quinone <=> Oxaloacetate + Hydroquinone (R00361, EC 1.1.5.4). Catalysed by malate dehydrogenase (quinone): mqo (GJG85_26085).
- (S)-Malate <=> Fumarate. (S)-Malate <=> Fumarate + H2O (R01082, EC 4.2.1.2). Catalysed by fumarate hydratase, class I: GJG85_11690; fumarate hydratase, class II: fumC (GJG85_05405).
- D-Glucose 1-phosphate <=> alpha-D-Glucose 6-phosphate (R00959, EC 5.4.2.2). Catalysed by phosphomannomutase / phosphoglucomutase: GJG85_04475.
- alpha-D-Glucose 6-phosphate <=> beta-D-Glucose 6-phosphate (R02739, EC 5.3.1.9). Catalysed by glucose-6-phosphate isomerase: GJG85_10135.
- beta-D-Glucose 6-phosphate <=> D-Glucono-1,5-lactone 6-phosphate. beta-D-Glucose 6-phosphate + NADP+ <=> D-Glucono-1,5-lactone 6-phosphate + NADPH + H+ (R02736, EC 1.1.1.363, 1.1.1.49). Catalysed by glucose-6-phosphate 1-dehydrogenase: zwf (GJG85_04760), zwf (GJG85_24165).
- D-Glucono-1,5-lactone 6-phosphate <=> 6-Phospho-D-gluconate. D-Glucono-1,5-lactone 6-phosphate + H2O <=> 6-Phospho-D-gluconate (R02035, EC 3.1.1.31). Catalysed by 6-phosphogluconolactonase: pgl (GJG85_04755); 6-phosphogluconolactonase: GJG85_11605, GJG85_12380, GJG85_31335.
- 6-Phospho-D-gluconate <=> D-Ribulose 5-phosphate. 6-Phospho-D-gluconate + NADP+ <=> D-Ribulose 5-phosphate + CO2 + NADPH + H+ (R01528, EC 1.1.1.44). Catalysed by 6-phosphogluconate dehydrogenase: gndA (GJG85_28945).
- 6-Phospho-D-gluconate <=> D-Ribulose 5-phosphate. 6-Phospho-D-gluconate + NAD+ <=> D-Ribulose 5-phosphate + CO2 + NADH + H+ (R10221, EC 1.1.1.343). Catalysed by 6-phosphogluconate dehydrogenase: gndA.
- beta-D-Glucose 6-phosphate <=> D-Glucono-1,5-lactone 6-phosphate. beta-D-Glucose 6-phosphate + NAD+ <=> D-Glucono-1,5-lactone 6-phosphate + NADH + H+ (R10907, EC 1.1.1.363). Catalysed by glucose-6-phosphate 1-dehydrogenase: zwf.
- alpha-D-Glucose 6-phosphate <=> beta-D-Fructose 6-phosphate (R02740, EC 5.3.1.9). Catalysed by glucose-6-phosphate isomerase: GJG85_10135.
- alpha-D-Glucose 6-phosphate <=> D-Fructose 6-phosphate (R13199, EC 5.3.1.9). Catalysed by glucose-6-phosphate isomerase: GJG85_10135.
- D-Glucose 1-phosphate <=> D-Glucose 6-phosphate (R08639, EC 5.4.2.2). Catalysed by phosphomannomutase / phosphoglucomutase: GJG85_04475.
- D-Glucose 6-phosphate <=> D-Glucose. ATP + D-Glucose <=> ADP + D-Glucose 6-phosphate (R00299, EC 2.7.1.2). Catalysed by glucokinase: GJG85_04750.
- D-Glucose <=> D-Glucono-1,5-lactone. D-Glucose + Quinone <=> D-Glucono-1,5-lactone + Hydroquinone (R00305, EC 1.1.5.9). Catalysed by glucose dehydrogenase: GJG85_19740.
- D-Gluconic acid <=> 6-Phospho-D-gluconate. ATP + D-Gluconic acid <=> ADP + 6-Phospho-D-gluconate (R01737, EC 2.7.1.12). Catalysed by gluconokinase: GJG85_03375.
- D-Glucose 6-phosphate <=> D-Fructose 6-phosphate (R00771, EC 5.3.1.9). Catalysed by glucose-6-phosphate isomerase: GJG85_10135.
- 1D-myo-Inositol 3-phosphate <=> myo-Inositol. 1D-myo-Inositol 3-phosphate + H2O <=> myo-Inositol + Orthophosphate (R01187, EC 3.1.3.25). Catalysed by myo-inositol-1(or 4)-monophosphatase: GJG85_11115.
- myo-Inositol <=> 2,4,6/3,5-Pentahydroxycyclohexanone. myo-Inositol + NAD+ <=> 2,4,6/3,5-Pentahydroxycyclohexanone + NADH + H+ (R01183, EC 1.1.1.18). Catalysed by myo-inositol 2-dehydrogenase / D-chiro-inositol 1-dehydrogenase: GJG85_07170, iolG (GJG85_14265), GJG85_29660, iolG (GJG85_29665).
- Starch <=> D-Glucose 1-phosphate. Starch + Orthophosphate <=> Amylose + D-Glucose 1-phosphate (R02111, EC 2.4.1.1). Catalysed by 4-alpha-glucanotransferase: malQ (GJG85_33595).
- Starch <=> Maltose + Dextrin. Starch <=> Dextrin + Maltose (R02112, EC 3.2.1.1). Catalysed by maltose alpha-D-glucosyltransferase / alpha-amylase: treS (GJG85_33575).
- Maltodextrin <=> Maltose. Maltodextrin + H2O <=> Maltose (R11262, EC 3.2.1.1). Catalysed by maltose alpha-D-glucosyltransferase / alpha-amylase: treS.
- alpha,alpha-Trehalose <=> D-Glucose. alpha,alpha-Trehalose + H2O <=> 2 D-Glucose (R00010, EC 3.2.1.28). Catalysed by alpha,alpha-trehalase: treA (GJG85_21295).
- L-Homoserine <=> O-Succinyl-L-homoserine. Succinyl-CoA + L-Homoserine <=> CoA + O-Succinyl-L-homoserine (R01777, EC 2.3.1.46). Catalysed by homoserine O-acetyltransferase/O-succinyltransferase: GJG85_16450.
- Succinate <=> Succinyl-CoA. ATP + Succinate + CoA <=> ADP + Orthophosphate + Succinyl-CoA (R00405, EC 6.2.1.5). Catalysed by succinyl-CoA synthetase alpha subunit: sucD (GJG85_14065); succinyl-CoA synthetase beta subunit: sucC (GJG85_14070).
- Succinate <=> Fumarate. Quinone + Succinate <=> Hydroquinone + Fumarate (R02164, EC 1.3.5.1). Catalysed by succinate dehydrogenase flavoprotein subunit: GJG85_29085; succinate dehydrogenase iron-sulfur subunit: GJG85_29090, GJG85_33535; succinate dehydrogenase cytochrome b subunit: sdhC (GJG85_29075); succinate dehydrogenase membrane anchor subunit: sdhD (GJG85_29080).
- Succinate <=> Succinyl-CoA. Succinyl-CoA + Acetate <=> Acetyl-CoA + Succinate (R10343, EC 2.8.3.18). Catalysed by succinyl-CoA:acetate CoA-transferase: GJG85_17415.
- L-Threonine <=> Glycine. L-Threonine <=> Glycine + Acetaldehyde (R00751, EC 4.1.2.48). Catalysed by threonine aldolase: ltaE (GJG85_24495).
- L-Threonine <=> 2-Oxobutanoate. L-Threonine <=> 2-Oxobutanoate + Ammonia (R00996, EC 4.3.1.19). Catalysed by threonine dehydratase: GJG85_10300, ilvA, GJG85_29550, eutB; L-serine/L-threonine ammonia-lyase: GJG85_06230.
- Penicillin <=> Penicilloic acid. Penicillin + H2O <=> Penicilloic acid (R06363, EC 3.5.2.6). Catalysed by beta-lactamase class A: bla (GJG85_19990), penA (GJG85_21735).
- Fe-coproporphyrin III <=> Coproporphyrin III. Fe-coproporphyrin III + 2 H+ <=> Coproporphyrin III + Fe2+ (R11329, EC 4.99.1.9). Catalysed by protoporphyrin/coproporphyrin ferrochelatase: GJG85_03790.
- Aminofructose 6-phosphate <=> Iminoerythrose 4-phosphate. Aminofructose 6-phosphate + D-Ribose 5-phosphate <=> Iminoerythrose 4-phosphate + Sedoheptulose 7-phosphate (R06590, EC 2.2.1.1). Catalysed by transketolase: tkt, GJG85_32980, GJG85_32985.
- AMP <=> ADP. ATP + AMP <=> 2 ADP (R00127, EC 2.7.4.3). Catalysed by adenylate kinase: GJG85_13565.
- IMP <=> 1-(5'-Phosphoribosyl)-5-formamido-4-imidazolecarboxamide. IMP + H2O <=> 1-(5'-Phosphoribosyl)-5-formamido-4-imidazolecarboxamide (R01127, EC 3.5.4.10). Catalysed by phosphoribosylaminoimidazolecarboxamide formyltransferase / IMP cyclohydrolase: purH (GJG85_03515).
- IMP <=> Xanthosine 5'-phosphate. IMP + NAD+ + H2O <=> Xanthosine 5'-phosphate + NADH + H+ (R01130, EC 1.1.1.205). Catalysed by IMP dehydrogenase: guaB (GJG85_10505).
- Xanthosine 5'-phosphate <=> Xanthine. Xanthosine 5'-phosphate + Diphosphate <=> Xanthine + 5-Phospho-alpha-D-ribose 1-diphosphate (R02142, EC 2.4.2.8). Catalysed by hypoxanthine phosphoribosyltransferase: GJG85_03015.
- Xanthosine 5'-phosphate <=> Xanthosine. Xanthosine 5'-phosphate + H2O <=> Xanthosine + Orthophosphate (R02719, EC 3.1.3.5). Catalysed by 5'/3'-nucleotidase: surE (GJG85_09395), surE (GJG85_26265).
- Xanthosine <=> Xanthine. Xanthosine + Orthophosphate <=> Xanthine + alpha-D-Ribose 1-phosphate (R02297, EC 2.4.2.1). Catalysed by purine/pyrimidine-nucleoside phosphorylase: GJG85_19660.
- L-Asparagine <=> L-Aspartate. L-Asparagine + H2O <=> L-Aspartate + Ammonia (R00485, EC 3.5.1.1). Catalysed by L-asparaginase: GJG85_09690; L-asparaginase / beta-aspartyl-peptidase: GJG85_17580.
- Sulfate <=> Adenylyl sulfate. ATP + Sulfate <=> Diphosphate + Adenylyl sulfate (R00529, EC 2.7.7.4). Catalysed by sulfate adenylyltransferase subunit 1: GJG85_13095; sulfate adenylyltransferase subunit 2: cysD (GJG85_13100).
- L-Asparagine <=> L-Aspartate. ATP + L-Aspartate + L-Glutamine + H2O <=> AMP + Diphosphate + L-Asparagine + L-Glutamate (R00578, EC 6.3.5.4). Catalysed by asparagine synthase (glutamine-hydrolysing): GJG85_09105, asnB (GJG85_21200), asnB (GJG85_34505).
- N-Acetylornithine <=> L-Ornithine. N-Acetylornithine + H2O <=> Acetate + L-Ornithine (R00669, EC 3.5.1.16). Catalysed by acetylornithine deacetylase: argE (GJG85_10295), argE (GJG85_33950).
- Ethanol <=> Acetaldehyde. Ethanol + NADP+ <=> Acetaldehyde + NADPH + H+ (R00746, EC 1.1.1.2). Catalysed by alcohol dehydrogenase (NADP+): GJG85_16475.
- Ethanol <=> Acetaldehyde. Ethanol + NAD+ <=> Acetaldehyde + NADH + H+ (R00754, EC 1.1.1.1). Catalysed by S-(hydroxymethyl)glutathione dehydrogenase / alcohol dehydrogenase: GJG85_13835; alcohol dehydrogenase, propanol-preferring: adhP (GJG85_19025), GJG85_32420.
- 5-Phosphoribosylamine <=> 5-Phospho-alpha-D-ribose 1-diphosphate. 5-Phosphoribosylamine + Diphosphate + L-Glutamate <=> L-Glutamine + 5-Phospho-alpha-D-ribose 1-diphosphate + H2O (R01072, EC 2.4.2.14). Catalysed by amidophosphoribosyltransferase: purF (GJG85_29240).
- L-Leucine <=> 4-Methyl-2-oxopentanoate. L-Leucine + 2-Oxoglutarate <=> 4-Methyl-2-oxopentanoate + L-Glutamate (R01090, EC 2.6.1.42). Catalysed by branched-chain amino acid aminotransferase: GJG85_13990, GJG85_20165.
- Butanoyl-CoA <=> Crotonoyl-CoA. Butanoyl-CoA + NAD+ <=> Crotonoyl-CoA + NADH + H+ (R01171, EC 1.3.1.44). Catalysed by enoyl-[acyl-carrier protein] reductase / trans-2-enoyl-CoA reductase (NAD+): fabV (GJG85_24390).
- Butanoyl-CoA <=> Crotonoyl-CoA. Butanoyl-CoA + FAD <=> FADH2 + Crotonoyl-CoA (R01175, EC 1.3.8.7). Catalysed by acyl-CoA dehydrogenase: GJG85_08490, GJG85_17785, GJG85_25970, GJG85_31385.
- Phenyllactate <=> Phenylpyruvate. Phenyllactate + NAD+ <=> Phenylpyruvate + NADH + H+ (R01370, EC 1.1.1.237). Catalysed by hydroxycarboxylate dehydrogenase B: GJG85_21610.
- Phenyllactate <=> Phenylpyruvate. Phenyllactate + NADP+ <=> Phenylpyruvate + NADPH + H+ (R01371, EC 1.1.1.237). Catalysed by hydroxycarboxylate dehydrogenase B: GJG85_21610.
- alpha-D-Glucose <=> beta-D-Glucose (R01602, EC 5.1.3.3). Catalysed by aldose 1-epimerase: GJG85_03195, GJG85_32505, GJG85_34210.
- beta-D-Glucose <=> beta-D-Glucose 6-phosphate. ATP + beta-D-Glucose <=> ADP + beta-D-Glucose 6-phosphate (R01600, EC 2.7.1.2). Catalysed by glucokinase: GJG85_04750.
- Apo-[acyl-carrier protein] <=> Acyl-carrier protein. CoA + Apo-[acyl-carrier protein] <=> Adenosine 3',5'-bisphosphate + Acyl-carrier protein (R01625, EC 2.7.8.7). Catalysed by holo-[acyl-carrier protein] synthase: GJG85_05650.
- alpha-D-Glucose <=> alpha-D-Glucose 6-phosphate. ATP + alpha-D-Glucose <=> ADP + alpha-D-Glucose 6-phosphate (R01786, EC 2.7.1.2). Catalysed by glucokinase: GJG85_04750.
- N-Acetylornithine <=> N-Acetyl-L-glutamate 5-semialdehyde. N-Acetylornithine + 2-Oxoglutarate <=> N-Acetyl-L-glutamate 5-semialdehyde + L-Glutamate (R02283, EC 2.6.1.11). Catalysed by acetylornithine/N-succinyldiaminopimelate aminotransferase: GJG85_13290.
- Prunasin <=> Mandelonitrile. Prunasin + H2O <=> Mandelonitrile + D-Glucose (R02558, EC 3.2.1.21). Catalysed by beta-glucosidase: GJG85_12785, GJG85_17695; beta-glucosidase: GJG85_15590.
- (R,R)-Butane-2,3-diol <=> (R)-Acetoin. (R,R)-Butane-2,3-diol + NAD+ <=> (R)-Acetoin + NADH + H+ (R02946, EC 1.1.1.4). Catalysed by (R,R)-butanediol dehydrogenase / meso-butanediol dehydrogenase / diacetyl reductase: GJG85_19550, GJG85_25665; meso-butanediol dehydrogenase / (S,S)-butanediol dehydrogenase / diacetyl reductase: GJG85_09485.
- Prunasin <=> Amygdalin. Prunasin + D-Glucose <=> Amygdalin + H2O (R02985, EC 3.2.1.21). Catalysed by beta-glucosidase: GJG85_12785, GJG85_17695; beta-glucosidase: GJG85_15590.
- (S)-3-Hydroxybutanoyl-CoA <=> Crotonoyl-CoA. (S)-3-Hydroxybutanoyl-CoA <=> Crotonoyl-CoA + H2O (R03026, EC 4.2.1.150, 4.2.1.17). Catalysed by enoyl-CoA hydratase: GJG85_02750; short-chain-enoyl-CoA hydratase: GJG85_24705.
- (S)-2-Methylbutanoyl-CoA <=> 2-Methylbut-2-enoyl-CoA. (S)-2-Methylbutanoyl-CoA + Acceptor <=> 2-Methylbut-2-enoyl-CoA + Reduced acceptor (R03172, EC 1.3.8.7). Catalysed by acyl-CoA dehydrogenase: GJG85_08490, GJG85_17785, GJG85_25970, GJG85_31385.
- Links (S)-2-Methylbutanoyl-CoA and CoA. (S)-2-Methylbutanoyl-CoA + Enzyme N6-(dihydrolipoyl)lysine <=> CoA + [Dihydrolipoyllysine-residue (2-methylpropanoyl)transferase] S-(2-methylbutanoyl)dihydrolipoyllysine (R03174, EC 2.3.1.168). Catalysed by 2-oxoisovalerate dehydrogenase E2 component (dihydrolipoyl transacylase): GJG85_06175.
- (R)-3-(4-Hydroxyphenyl)lactate <=> 3-(4-Hydroxyphenyl)pyruvate. (R)-3-(4-Hydroxyphenyl)lactate + NAD+ <=> 3-(4-Hydroxyphenyl)pyruvate + NADH + H+ (R03337, EC 1.1.1.237). Catalysed by hydroxycarboxylate dehydrogenase B: GJG85_21610.
- (R)-3-(4-Hydroxyphenyl)lactate <=> 3-(4-Hydroxyphenyl)pyruvate. (R)-3-(4-Hydroxyphenyl)lactate + NADP+ <=> 3-(4-Hydroxyphenyl)pyruvate + NADPH + H+ (R03339, EC 1.1.1.237). Catalysed by hydroxycarboxylate dehydrogenase B: GJG85_21610.
- (S,S)-Butane-2,3-diol <=> (S)-Acetoin. (S,S)-Butane-2,3-diol + NAD+ <=> (S)-Acetoin + NADH + H+ (R03707, EC 1.1.1.76). Catalysed by meso-butanediol dehydrogenase / (S,S)-butanediol dehydrogenase / diacetyl reductase: GJG85_09485.
- 5-Phosphoribosylamine <=> 5'-Phosphoribosylglycinamide. ATP + 5-Phosphoribosylamine + Glycine <=> ADP + Orthophosphate + 5'-Phosphoribosylglycinamide (R04144, EC 6.3.4.13). Catalysed by phosphoribosylamine---glycine ligase: purD (GJG85_12225).
- 5'-Phosphoribosylglycinamide <=> 5'-Phosphoribosyl-N-formylglycinamide. 10-Formyltetrahydrofolate + 5'-Phosphoribosylglycinamide <=> Tetrahydrofolate + 5'-Phosphoribosyl-N-formylglycinamide (R04325, EC 2.1.2.2). Catalysed by phosphoribosylglycinamide formyltransferase 1: GJG85_13385.
- 5'-Phosphoribosyl-N-formylglycinamide <=> 2-(Formamido)-N1-(5'-phosphoribosyl)acetamidine. ATP + 5'-Phosphoribosyl-N-formylglycinamide + L-Glutamine + H2O <=> ADP + Orthophosphate + 2-(Formamido)-N1-(5'-phosphoribosyl)acetamidine + L-Glutamate (R04463, EC 6.3.5.3). Catalysed by phosphoribosylformylglycinamidine synthase: purL (GJG85_10120).
- 2-(Formamido)-N1-(5'-phosphoribosyl)acetamidine <=> Aminoimidazole ribotide. ATP + 2-(Formamido)-N1-(5'-phosphoribosyl)acetamidine <=> ADP + Orthophosphate + Aminoimidazole ribotide (R04208, EC 6.3.3.1). Catalysed by phosphoribosylformylglycinamidine cyclo-ligase: purM (GJG85_03855).
- Aminoimidazole ribotide <=> 5-Carboxyamino-1-(5-phospho-D-ribosyl)imidazole. ATP + Aminoimidazole ribotide + HCO3- <=> ADP + Orthophosphate + 5-Carboxyamino-1-(5-phospho-D-ribosyl)imidazole (R07404, EC 6.3.4.18). Catalysed by 5-(carboxyamino)imidazole ribonucleotide synthase: GJG85_13950.
- 5-Carboxyamino-1-(5-phospho-D-ribosyl)imidazole <=> 1-(5-Phospho-D-ribosyl)-5-amino-4-imidazolecarboxylate (R07405, EC 5.4.99.18). Catalysed by 5-(carboxyamino)imidazole ribonucleotide mutase: purE (GJG85_13955).
- 1-(5-Phospho-D-ribosyl)-5-amino-4-imidazolecarboxylate <=> 1-(5'-Phosphoribosyl)-5-amino-4-(N-succinocarboxamide)-imidazole. ATP + 1-(5-Phospho-D-ribosyl)-5-amino-4-imidazolecarboxylate + L-Aspartate <=> ADP + Orthophosphate + 1-(5'-Phosphoribosyl)-5-amino-4-(N-succinocarboxamide)-imidazole (R04591, EC 6.3.2.6). Catalysed by phosphoribosylaminoimidazole-succinocarboxamide synthase: GJG85_13960.
- 1-(5'-Phosphoribosyl)-5-amino-4-(N-succinocarboxamide)-imidazole <=> 1-(5'-Phosphoribosyl)-5-amino-4-imidazolecarboxamide. 1-(5'-Phosphoribosyl)-5-amino-4-(N-succinocarboxamide)-imidazole <=> Fumarate + 1-(5'-Phosphoribosyl)-5-amino-4-imidazolecarboxamide (R04559, EC 4.3.2.2). Catalysed by adenylosuccinate lyase: purB (GJG85_03390).
- 1-(5'-Phosphoribosyl)-5-amino-4-imidazolecarboxamide <=> 1-(5'-Phosphoribosyl)-5-formamido-4-imidazolecarboxamide. 10-Formyltetrahydrofolate + 1-(5'-Phosphoribosyl)-5-amino-4-imidazolecarboxamide <=> Tetrahydrofolate + 1-(5'-Phosphoribosyl)-5-formamido-4-imidazolecarboxamide (R04560, EC 2.1.2.3). Catalysed by phosphoribosylaminoimidazolecarboxamide formyltransferase / IMP cyclohydrolase: purH.
- 5'-Phosphoribosylglycinamide <=> 5'-Phosphoribosyl-N-formylglycinamide. Formate + ATP + 5'-Phosphoribosylglycinamide <=> ADP + Orthophosphate + 5'-Phosphoribosyl-N-formylglycinamide (R06974, EC 6.3.1.21). Catalysed by phosphoribosylglycinamide formyltransferase 2: purT (GJG85_12365).
- (2S,3S)-3-Hydroxy-2-methylbutanoyl-CoA <=> 2-Methylbut-2-enoyl-CoA. (2S,3S)-3-Hydroxy-2-methylbutanoyl-CoA <=> 2-Methylbut-2-enoyl-CoA + H2O (R04204, EC 4.2.1.17). Catalysed by enoyl-CoA hydratase: GJG85_02750.
- 2-Octaprenyl-6-methoxy-1,4-benzoquinone <=> 2-Octaprenyl-3-methyl-6-methoxy-1,4-benzoquinone. 2-Octaprenyl-6-methoxy-1,4-benzoquinone + S-Adenosyl-L-methionine <=> 2-Octaprenyl-3-methyl-6-methoxy-1,4-benzoquinone + S-Adenosyl-L-homocysteine (R04990). Catalysed by demethylmenaquinone methyltransferase / 2-methoxy-6-polyprenyl-1,4-benzoquinol methylase: ubiE.
- Ethanol <=> Acetaldehyde. Ethanol + 2 Ferricytochrome c <=> 2 Ferrocytochrome c + Acetaldehyde + 2 H+ (R05198, EC 1.1.2.8). Catalysed by alcohol dehydrogenase (cytochrome c): GJG85_22925.
- 2-Octaprenyl-3-methyl-5-hydroxy-6-methoxy-1,4-benzoquinone <=> Ubiquinone-8. 2-Octaprenyl-3-methyl-5-hydroxy-6-methoxy-1,4-benzoquinone + S-Adenosyl-L-methionine <=> Ubiquinone-8 + S-Adenosyl-L-homocysteine (R05614, EC 2.1.1.64). Catalysed by 2-polyprenyl-6-hydroxyphenyl methylase / 3-demethylubiquinone-9 3-methyltransferase: ubiG.
- Diplopterol <=> Squalene. Squalene + H2O <=> Diplopterol (R07323, EC 4.2.1.129). Catalysed by squalene-hopene/tetraprenyl-beta-curcumene cyclase: shc (GJG85_25390), shc (GJG85_31190).
- meso-2,3-Butanediol <=> (S)-Acetoin. meso-2,3-Butanediol + NAD+ <=> (S)-Acetoin + NADH + H+ (R10504, EC 1.1.1.-). Catalysed by (R,R)-butanediol dehydrogenase / meso-butanediol dehydrogenase / diacetyl reductase: GJG85_19550, GJG85_25665.
- meso-2,3-Butanediol <=> (R)-Acetoin. meso-2,3-Butanediol + NAD+ <=> (R)-Acetoin + NADH + H+ (R10505, EC 1.1.1.-). Catalysed by meso-butanediol dehydrogenase / (S,S)-butanediol dehydrogenase / diacetyl reductase: GJG85_09485.
- Very-long-chain acyl-CoA <=> Very-long-chain alpha-carboxyacyl-CoA. ATP + Very-long-chain acyl-CoA + HCO3- <=> ADP + Orthophosphate + Very-long-chain alpha-carboxyacyl-CoA (R13256, EC 6.4.1.-). Catalysed by acetyl-CoA/propionyl-CoA/long-chain acyl-CoA carboxylase, biotin carboxylase, biotin carboxyl carrier protein: GJG85_29650.
- UDP-glucose <=> D-Glucose 1-phosphate. UTP + D-Glucose 1-phosphate <=> Diphosphate + UDP-glucose (R00289, EC 2.7.7.9). Catalysed by UTP--glucose-1-phosphate uridylyltransferase: galU (GJG85_07230), galU (GJG85_29285), galU (GJG85_31570).
- D-Fructose <=> D-Fructose 6-phosphate. ATP + D-Fructose <=> ADP + D-Fructose 6-phosphate (R00760, EC 2.7.1.4). Catalysed by fructokinase: GJG85_07735, GJG85_13790, GJG85_15760.
- Sucrose <=> D-Fructose. Sucrose + H2O <=> D-Fructose + D-Glucose (R00801, EC 3.2.1.20). Catalysed by alpha-glucosidase: GJG85_17565.
- UDP-glucose <=> alpha,alpha'-Trehalose 6-phosphate. UDP-glucose + alpha-D-Glucose 6-phosphate <=> UDP + alpha,alpha'-Trehalose 6-phosphate (R02737, EC 2.4.1.15). Catalysed by trehalose 6-phosphate synthase: otsA (GJG85_05775), otsA (GJG85_12670), otsA (GJG85_19035).
- alpha,alpha'-Trehalose 6-phosphate <=> alpha,alpha-Trehalose. alpha,alpha'-Trehalose 6-phosphate + H2O <=> alpha,alpha-Trehalose + Orthophosphate (R02778, EC 3.1.3.12). Catalysed by trehalose 6-phosphate phosphatase: otsB (GJG85_05770).
- (S)-3-Methyl-2-oxopentanoic acid + Enzyme N6-(lipoyl)lysine <=> [Dihydrolipoyllysine-residue (2-methylpropanoyl)transferase] S-(2-methylbutanoyl)dihydrolipoyllysine + CO2 (R04225, EC 1.2.4.4). Catalysed by 2-oxoisovalerate dehydrogenase E1 component subunit alpha: GJG85_06165; 2-oxoisovalerate dehydrogenase E1 component subunit beta: GJG85_06170.
- Prephytoene diphosphate <=> all-trans-Phytoene + Diphosphate (R07270, EC 2.5.1.32). Catalysed by 15-cis-phytoene synthase: hpnD.
- Enzyme N6-(dihydrolipoyl)lysine + NAD+ <=> Enzyme N6-(lipoyl)lysine + NADH + H+ (R07618, EC 1.8.1.4). Catalysed by dihydrolipoyl dehydrogenase: lpdA.

Other genes on the map:
- plsX (GJG85_05560): (GenBank) phosphate acyltransferase PlsX [K03621; EC 2.3.1.274]
- GJG85_08355: SidA/IucD/PvdA family monooxygenase [K10531; EC 1.14.13.195, 1.14.13.196]

The pathway described above: Biosynthesis of secondary metabolites - Burkholderia sp. MS389
KEGG pathway burm01110

Modules complete in this genome:
- Valine/isoleucine biosynthesis, pyruvate => valine / 2-oxobutanoate => isoleucine (M00019)
- Shikimate pathway, phosphoenolpyruvate + erythrose-4P => chorismate (M00022)
- Tryptophan biosynthesis, chorismate => tryptophan (M00023)
- Phenylalanine biosynthesis, chorismate => phenylpyruvate => phenylalanine (M00024)
- Riboflavin biosynthesis, plants and bacteria, GTP => riboflavin/FMN/FAD (M00125)
- Histidine biosynthesis, PRPP => histidine (M00026)
- Glyoxylate cycle (M00012)
- Ubiquinone biosynthesis, prokaryotes, chorismate (+ polyprenyl-PP) => ubiquinol (M00117)
- Pantothenate biosynthesis, valine/L-aspartate => pantothenate (M00119)
- Threonine biosynthesis, aspartate => homoserine => threonine (M00018)
- Heme biosynthesis, plants and bacteria, glutamate => heme (M00121)
- Leucine biosynthesis, 2-oxoisovalerate => 2-oxoisocaproate (M00432)
- dTDP-L-Rha biosynthesis, Glc-1P => dTDP-L-Rha (M00793)
